Cardiolipin Biosynthesis CL(13:0/18:2(9Z,11Z)/18:2(9Z,11Z)/i-24:0) (SMP0195609)

Organism: Homo sapiens
Category: Metabolite Pathway / Metabolic

Summary:
Cardiolipin (CL) is an important component of the inner mitochondrial membrane where it constitutes about 20% of the total lipid composition. It is essential for the optimal function of numerous enzymes that are involved in mitochondrial energy metabolism (Wikipedia). Cardiolipin biosynthesis occurs mainly in the mitochondria, but there also exists an alternative synthesis route for CDP-diacylglycerol that takes place in the endoplasmic reticulum. This second route may supplement this pathway. All membrane-localized enzymes are coloured dark green in the image. First, dihydroxyacetone phosphate (or glycerone phosphate) from glycolysis is used by the cytosolic enzyme glycerol-3-phosphate dehydrogenase [NAD(+)] to synthesize sn-glycerol 3-phosphate. Second, the mitochondrial outer membrane enzyme glycerol-3-phosphate acyltransferase esterifies an acyl-group to the sn-1 position of sn-glycerol 3-phosphate to form 1-acyl-sn-glycerol 3-phosphate (lysophosphatidic acid or LPA). Third, the enzyme 1-acyl-sn-glycerol-3-phosphate acyltransferase converts LPA into phosphatidic acid (PA or 1,2-diacyl-sn-glycerol 3-phosphate) by esterifying an acyl-group to the sn-2 position of the glycerol backbone. PA is then transferred to the inner mitochondrial membrane to continue cardiolipin synthesis. Fourth, magnesium-dependent phosphatidate cytidylyltransferase catalyzes the conversion of PA into CDP-diacylglycerol. Fifth, CDP-diacylglycerol--glycerol-3-phosphate 3-phosphatidyltransferase synthesizes phosphatidylglycerophosphate (PGP). Sixth, phosphatidylglycerophosphatase and protein-tyrosine phosphatase dephosphorylates PGP to form phosphatidylglycerol (PG). Last, cardiolipin synthase catalyzes the synthesis of cardiolipin by transferring a phosphatidyl group from a second CDP-diacylglycerol to PG. It requires a divalent metal cation cofactor.

Proteins:
Glycerol-3-phosphate dehydrogenase [NAD(+)], cytoplasmic (GPD1, P21695); 1-Acyl-sn-glycerol-3-phosphate acyltransferase epsilon (AGPAT5, Q9NUQ2); Phosphatidate cytidylyltransferase 2 (CDS2, O95674); CDP-diacylglycerol--glycerol-3-phosphate 3-phosphatidyltransferase, mitochondrial (PGS1, Q32NB8); Phosphatidylglycerophosphatase and protein-tyrosine phosphatase 1 (PTPMT1, Q8WUK0); Cardiolipin synthase (CRLS1, Q9UJA2); Glycerol-3-phosphate acyltransferase

Genes in the diagram:
GPAM

Metabolites:
(9Z,11Z)-Octadecadienoyl-CoA; CDP-DG(18:2(9Z,11Z)/i-24:0); Coenzyme A; Cytidine monophosphate; Cytidine triphosphate; Dihydroxyacetone phosphate; Glycerol 3-phosphate; Hydrogen Ion; NAD; NADH; PG(16:0/16:0); Phosphate; Pyrophosphate; Tridecanoyl-CoA; Water

Reactions among these elements:
1. Dihydroxyacetone phosphate + NADH => Glycerol 3-phosphate + NAD; enzyme: Glycerol-3-phosphate dehydrogenase [NAD(+)], cytoplasmic (GPD1)

References:
PMID 16678169, PMID 21173190, PMID 22409430, PMID 16460752, PMID 24549054, PMID 7772607, PMID 14702039, PMID 17974005